One subsystem of Path2Models BMID000000140826, a genome-scale metabolic model of Halothiobacillus neapolitanus (strain ATCC 23641 / c2): 11 reactions and 11 genes.
The model assigns no subsystems; reactions are grouped by the KEGG pathway of their KEGG reaction, so a group may be only a fragment of its pathway. Arrows are two-way because the pipeline did not curate directions.

1. glycine oxidase, EC 1.4.3.19
   2-iminoacetate ⇌ glycine  (intracellular)
   Genes: Hneap_0801

2. L-cysteine:[ThiI] sulfurtransferase, EC 2.8.1.7
   L-cysteine zwitterion + [Enzyme]-cysteine ⇌ L-alanine zwitterion + [Enzyme]-S-sulfanylcysteine  (intracellular)
   Genes: Hneap_1195

3. ATP:4-amino-2-methyl-5-phosphomethylpyrimidine phosphotransferase, EC 2.7.4.7
   2-Methyl-4-amino-5-hydroxymethylpyrimidine diphosphate + ADP ⇌ ATP + 4-amino-2-methyl-5-phosphonatomethylpyrimidine(2-)  (intracellular)
   Genes: Hneap_1513 or MetaCyc_GIVV_1559_MONOMER

4. ATP:4-amino-5-hydroxymethyl-2-methylpyrimidine 5-phosphotransferase, EC 2.7.1.49
   H(+) + ADP + 4-amino-2-methyl-5-phosphonatomethylpyrimidine(2-) ⇌ ATP + 4-amino-5-hydroxymethyl-2-methylpyrimidine  (intracellular)
   Genes: Hneap_1513 or MetaCyc_GIVV_1559_MONOMER

5. R03472
   4-amino-5-hydroxymethyl-2-methylpyrimidine ⇌ 5-amino-1-(5-phosphonato-D-ribosyl)imidazol-3-ium  (intracellular)
   Genes: Hneap_0500

6. 2-methyl-4-amino-5-hydroxymethylpyrimidine-diphosphate:4-methyl-5-(2-phosphoethyl)-thiazole 2-methyl-4-aminopyridine-5-methenyltransferase, EC 2.5.1.3
   H(+) + 2-Methyl-4-amino-5-hydroxymethylpyrimidine diphosphate + 4-methyl-5-(2-phosphonatooxyethyl)thiazole(2-) ⇌ diphosphate(3-) + thiamine(1+) monophosphate(2-)  (intracellular)
   Genes: Hneap_1240 or MetaCyc_GIVV_1282_MONOMER

7. ATP:thiamin-phosphate phosphotransferase, EC 2.7.4.16
   ATP + thiamine(1+) monophosphate(2-) ⇌ ADP + Thiamine diphosphate  (intracellular)
   Genes: Hneap_0605 or MetaCyc_GIVV_628_MONOMER

8. Thiamin diphosphate phosphohydrolase, EC 3.6.1.15
   H2O + Thiamine diphosphate ⇌ H(+) + thiamine(1+) monophosphate(2-) + phosphate  (intracellular)
   Genes: Hneap_0605

9. 1-Deoxy-D-xylulose-5-phosphate pyruvate-lyase (carboxylating), EC 2.2.1.7
   H(+) + pyruvate + D-glyceraldehyde 3-phosphate ⇌ CO(2) + 1-deoxy-D-xylulose 5-phosphate(2-)  (intracellular)
   Genes: Hneap_1679 or MetaCyc_GIVV_1725_MONOMER

10. ATP:4-methyl-5-(2-hydroxyethyl)-thiazole 2-phosphotransferase, EC 2.7.1.50
   H(+) + ADP + 4-methyl-5-(2-phosphonatooxyethyl)thiazole(2-) ⇌ ATP + 5-(2-hydroxyethyl)-4-methylthiazole  (intracellular)
   Genes: MetaCyc_GIVV_1282_MONOMER

11. 2-(2-carboxy-4-methylthiazol-5-yl)ethyl phosphate isomerase, EC 5.3.99.10
   2-(2-carboxy-4-methylthiazol-5-yl)ethyl phosphate ⇌ (R,Z)- 2-(2-carboxy-4-methylthiazol-5(2H)-ylidene)ethyl phosphate  (intracellular)

Genes: Hneap_0605, MetaCyc_GIVV_628_MONOMER, Hneap_0801, Hneap_1195, Hneap_0500, Hneap_1513, MetaCyc_GIVV_1559_MONOMER, Hneap_1240, MetaCyc_GIVV_1282_MONOMER, Hneap_1679, MetaCyc_GIVV_1725_MONOMER

Subsystem: Thiamine metabolism